Reactions with no subsystem in an organism or community that the file does not name
Subsystem of PS_prokka_gapfilled_D-Glucose (NJPBioInfoProjects/bf768_final_project_psimiae_database), a genome-scale metabolic model of an organism or community that the file does not name. It holds 29 reactions and 8 genes.

1. DNA replication (rxn13783_c0)
   -> DNA replication  (cytosol)
   Genes: FLODKKNE_04058 and FLODKKNE_04415 and FLODKKNE_04416 and FLODKKNE_04140 and FLODKKNE_05031 and FLODKKNE_00001

2. GramNegativeBiomass auto biomass (bio1_biomass)
   0.135407 GTP + 0.179456 L-Serine + 0.00280616 Heme + 0.375389 L-Leucine + 0.00280616 UDP-N-acetylglucosamine + 40.1102 ATP + 0.00280616 Zn2+ + 0.0127143 dATP + 0.00280616 TPP + 0.00280616 Co2+ + 0.00280616 Menaquinone 8 + 0.00280616 Ca2+ + 0.0311453 Phosphatidylglycerol dioctadecanoyl + 0.219088 L-Glutamine + 0.0193237 dGTP + DNA replication + 0.285438 L-Lysine + 0.00280616 fe3 + 0.00280616 Ubiquinone-8 + 0.00280616 Pyridoxal phosphate + 0.00280616 GSH + 0.00280616 BIOT + 0.0761465 L-Cysteine + 35.5403 H2O + 0.00280616 Spermidine + 0.0311453 phosphatidylethanolamine dioctadecanoyl + 0.00280616 CoA + 0.241799 L-Isoleucine + 0.0472019 L-Tryptophan + 0.00280616 Calomide + 0.00280616 FMN + 0.00280616 Mg + 0.00280616 5-Methyltetrahydrofolate + 0.00280616 10-Formyltetrahydrofolate + RNA transcription + 0.00280616 Tetrahydrofolate + 0.00280616 S-Adenosyl-L-methionine + 0.00280616 FAD + 0.0792636 L-Histidine + 0.200831 L-Aspartate + 0.0311453 Stearoylcardiolipin (B. subtilis) + 0.50987 Glycine + 0.0250106 Bactoprenyl diphosphate + 0.0841036 CTP + 0.00280616 ACP + 0.00280616 Sulfate + 0.00280616 Putrescine + 0.200831 L-Asparagine + 0.0127143 TTP + 0.246697 L-Arginine + Protein biosynthesis + 0.219088 L-Glutamate + 0.00280616 NADP + 0.0908319 UTP + 0.184355 L-Proline + 0.00280616 Cl- + 0.00280616 Cu2+ + 0.127801 L-Methionine + 0.00280616 2-Demethylmenaquinone 8 + 0.211073 L-Threonine + 0.154519 L-Phenylalanine + 0.0250106 Peptidoglycan polymer (n subunits) + 0.00280616 Siroheme + 0.00280616 Riboflavin + 0.00280616 Mn2+ + 0.00280616 NAD + 0.00280616 K+ + 0.427934 L-Alanine + 0.352233 L-Valine + 0.0250106 core oligosaccharide lipid A + 0.0193237 dCTP + 0.120677 L-Tyrosine + 0.00280616 Fe2+ -> 40 ADP + 0.0250106 Peptidoglycan polymer (n-1 subunits) + 0.00280616 Dimethylbenzimidazole + 0.00280616 apo-ACP + 39.9972 Phosphate + 0.00280616 Cobinamide + 40 H+ + 0.484594 PPi + Biomass  (cytosol)

3. Teichoic acid (glucose substituted) export (rxn10195_c0), EC 3.6.3.40
   Prenol-45n teichoic acid-glucose substituted + Peptidoglycan polymer (n-1 subunits) <-> H+ + Undecaprenylphosphate + glycerol teichoic acid (n=45), linked, glucose substituted  (cytosol)
   Genes: FLODKKNE_04095

4. Teichoic acid (unsubstituted) export (rxn10194_c0), EC 3.6.3.40
   Prenol-45n teichoic acid + Peptidoglycan polymer (n-1 subunits) <-> H+ + Undecaprenylphosphate + glycerol teichoic acid (n=45), linked, unsubstituted  (cytosol)
   Genes: FLODKKNE_04095

5. Teichoic acid (D-alanine substituted) export (rxn10196_c0), EC 3.6.3.40
   Prenol-45n teichoic acid-alanine substituted + Peptidoglycan polymer (n-1 subunits) <-> H+ + Undecaprenylphosphate + glycerol teichoic acid (n=45), linked, D-ala substituted  (cytosol)
   Genes: FLODKKNE_04095

6. Peptidoglycan subunit synthesis (rxn10199_c0)
   Peptidoglycan polymer (n-1 subunits) + Undecaprenyl-diphospho-N-acetylmuramoyl--N-acetylglucosamine-L-ala-D-glu-meso-2-6-diaminopimeloyl-D-ala-D-ala -> Peptidoglycan polymer (n subunits) + Bactoprenyl diphosphate  (cytosol)

7. RNA transcription (rxn13784_c0)
   -> RNA transcription  (cytosol)
   Genes: FLODKKNE_05130

8. rxn04132 (rxn04132_c0)
   H2O + 5-Hydroxyisourate -> CO2 + H+ + (R)-Allantoin  (cytosol)

9. rxn04133 (rxn04133_c0)
   H2O + 5-Hydroxyisourate -> CO2 + H+ + Allantoin  (cytosol)

10. RXN-13329 (rxn23589_c0)
   NH3 + Glyoxalate -> H2O + Iminoglycine  (cytosol)

11. 2-octaprenyl-6-methoxyphenol hydroxylase (rxn12224_c0)
   O2 + 2-Octaprenyl-6-methoxyphenol -> 2-Octaprenyl-6-methoxy-1,4-benzoquinone + H2O  (cytosol)

12. rxn12008 (rxn12008_c0), EC 2.5.1.-
   Isopentenyldiphosphate + all-trans-Heptaprenyl diphosphate -> PPi + H+ + Farnesylfarnesylgeraniol  (cytosol)

13. acetyl-phosphate ammonia:thioredoxin disulfide oxidoreductase(glycine-forming) (rxn11676_c0), EC 1.21.4.2
   NH3 + trdox + Acetylphosphate + H2O -> Glycine + trdrd + H+ + Phosphate  (cytosol)

14. [Acyl-carrier-protein] acetyltransferase (rxn05457_c0)
   Myristoyl-CoA + ACP -> Myristoyl-ACP + CoA  (cytosol)

15. phosphoribosylaminoimidazole carboxylase (ATP-dependent) (rxn10053_c0)
   AIR + H2O + CO2 + ATP -> 5'-Phosphoribosyl-4-carboxy-5-aminoimidazole + ADP + 2 H+ + Phosphate  (cytosol)

16. stearoyl-cardiolipin synthase (rxn10336_c0)
   2 Phosphatidylglycerol dioctadecanoyl -> Stearoylcardiolipin (B. subtilis) + Glycerol  (cytosol)

17. Hexadecanoyl-[acyl-carrier protein]:malonyl-CoA  C-acyltransferase (rxn13838_c0)
   Hexadecenoyl-ACP + H+ + NADH -> NAD + Palmitoyl-ACP  (cytosol)

18. 2-octaprenylphenol hydroxylase (rxn12225_c0)
   2 2-Octaprenylphenol + O2 -> 2 2-Octaprenyl-6-hydroxyphenol  (cytosol)

19. Glucosamine-6-phosphate deaminase (rxn13141_c0)
   D-fructose-6-phosphate + NH3 -> D-Glucosamine1-phosphate + H2O  (cytosol)

20. para-aminobenzoate synthetase component II (rxn11258_c0)
   H+ + ABEE + L-Glutamate + Pyruvate -> Chorismate + L-Glutamine  (cytosol)

21. [Acyl-carrier-protein] acetyltransferase (rxn12933_c0)
   Lauroyl-CoA + ACP -> Dodecanoyl-ACP + CoA  (cytosol)

22. L-aspartate:NAD+ oxidoreductase (deaminating) (rxn04952_c0), EC 1.4.1.21
   NADH + Oxaloacetate + H+ + NH3 -> L-Aspartate + H2O + NAD  (cytosol)

23. L-Aspartate:ammonia ligase (ADP-forming) (rxn00339_c0), EC 6.3.1.4
   L-Aspartate + ATP + NH3 -> H+ + ADP + L-Asparagine + Phosphate  (cytosol)

24. pyruvate ferredoxin oxidoreductase (rxn05938_c0), EC 1.2.7.1
   CoA + Pyruvate + Oxidizedferredoxin -> Reducedferredoxin + Acetyl-CoA + H+ + CO2  (cytosol)

25. 2-amino-4-ketopentanoate thiolase (rxn14242_c0), EC 2.3.1.-
   D-Alanine + Acetyl-CoA -> 2-Amino-4-oxopentanoate + CoA  (cytosol)

26. acetyl-CoA carboxylase carboxyl transferase subunit alpha (rxn11196_c0)
   Acetyl-CoA + H2O + CO2 + ATP -> ADP + 2 H+ + Phosphate + Malonyl-CoA  (cytosol)

27. sulphite reductase (rxn05902_c0), EC 1.8.7.1
   3 Reducedferredoxin + Sulfite + 6 H+ -> H2S + 3 H2O + 3 Oxidizedferredoxin  (cytosol)

28. 5-methyltetrahydropteroyltri-l-glutamate synthesis (rxn12215_c0)
   Tetrahydropteroyltri-L-glutamate + NADH + L-Serine + H+ -> NAD + H2O + 5-Methyltetrahydropteroyltri-L-glutamate + Glycine  (cytosol)

29. Methyltransferase (rxn11944_c0), EC 2.1.1.-
   S-Adenosyl-homocysteine + 5-Methyltetrahydropteroyltri-L-glutamate + H+ -> S-Adenosyl-L-methionine + Tetrahydropteroyltri-L-glutamate  (cytosol)